Pathway: Folate transport and metabolism - Limosilactobacillus fermentum CECT 5716
KEGG pathway lfr04981
Organism: Limosilactobacillus fermentum CECT 5716 (Prokaryotes > Bacteria > Bacilli > Limosilactobacillus)
Genes are placed on KEGG's reference pathway by orthology. The organism may not use every step.
Class: Organismal Systems > Digestive system

[Genes]
- LC40_0305: Serine hydroxymethyltransferase (Serine methylase) (SHMT) [K00600; EC 2.1.2.1]
- LC40_0583: Thymidylate synthase [K00560; EC 2.1.1.45]
- LC40_0544: Homocysteine S-methyltransferase [K00547; EC 2.1.1.10]
